Gut microbiome atlas model msp_0431: genome-scale metabolic model of [Eubacterium] sp. CAG:274 (metagenomic species pangenome msp_0431)
An automatically built model of a metagenomic species pangenome from the Human Gut Microbiome Atlas. It has no gene rules.

The model has 1760 reactions, 1703 metabolites and 0 genes. Metabolites by compartment: cytosol 1549, boundary 153, extracellularC 1.
The model file names no subsystems; reactions are grouped by the subsystem or pathway that their identifiers have in BiGG, VMH, KEGG or MetaCyc, so a group may be only a fragment of its pathway.

Subsystems (reactions, genes):
- Reactions with no subsystem: 534, 0
- Transport: 164, 0
- Exchange and demand reactions: 143, 0
- Purine metabolism: 69, 0
- Pyrimidine metabolism: 52, 0
- Porphyrin and chlorophyll metabolism: 39, 0
- Fatty acid biosynthesis: 34, 0
- Cysteine and methionine metabolism: 33, 0
- Arginine and proline metabolism: 25, 0
- Galactose metabolism: 23, 0
- Pentose and glucuronate interconversions: 21, 0
- Phenylalanine, tyrosine and tryptophan biosynthesis: 20, 0
- Glycolysis / Gluconeogenesis: 19, 0
- Nicotinate and nicotinamide metabolism: 19, 0
- Alanine, aspartate and glutamate metabolism: 19, 0
- Glycine, serine and threonine metabolism: 19, 0
- Pentose phosphate pathway: 17, 0
- Aminoacyl-tRNA biosynthesis: 17, 0
- Terpenoid backbone biosynthesis: 16, 0
- Folate biosynthesis: 14, 0
- Pantothenate and CoA biosynthesis: 13, 0
- Starch and sucrose metabolism: 13, 0
- Lysine biosynthesis: 13, 0
- Valine, leucine and isoleucine biosynthesis: 13, 0
- Amino sugar and nucleotide sugar metabolism: 12, 0
- Pyruvate metabolism: 12, 0
- Ubiquinone and other terpenoid-quinone biosynthesis: 12, 0
- Glycerolipid metabolism: 12, 0
- Glyoxylate and dicarboxylate metabolism: 11, 0
- Riboflavin metabolism: 11, 0
- Phenylalanine metabolism: 11, 0
- Propanoate metabolism: 11, 0
- Glycerophospholipid metabolism: 11, 0
- Steroid hormone biosynthesis: 11, 0
- Benzoate degradation: 10, 0
- Citrate cycle (TCA cycle): 10, 0
- Thiamine metabolism: 10, 0
- Drug metabolism - other enzymes: 10, 0
- Nitrogen metabolism: 9, 0
- Methane metabolism: 9, 0
- One carbon pool by folate: 9, 0
- Histidine metabolism: 9, 0
- Valine, leucine and isoleucine degradation: 9, 0
- Fructose and mannose metabolism: 8, 0
- Butanoate metabolism: 8, 0
- Peptidoglycan biosynthesis: 8, 0
- Glutathione metabolism: 7, 0
- Streptomycin biosynthesis: 7, 0
- Tryptophan metabolism: 7, 0
- Sphingolipid metabolism: 7, 0
- Cyanoamino acid metabolism: 7, 0
- Vitamin B6 metabolism: 6, 0
- Tyrosine metabolism: 6, 0
- Lipopolysaccharide biosynthesis: 6, 0
- Fatty acid elongation: 6, 0
- beta-Alanine metabolism: 5, 0
- Sulfur metabolism: 5, 0
- Selenocompound metabolism: 5, 0
- Taurine and hypotaurine metabolism: 4, 0
- Lysine degradation: 4, 0
- Phosphonate and phosphinate metabolism: 4, 0
- Biotin metabolism: 4, 0
- Primary bile acid biosynthesis: 4, 0
- D-Glutamine and D-glutamate metabolism: 3, 0
- D-Alanine metabolism: 3, 0
- Synthesis and degradation of ketone bodies: 3, 0
- Carbon fixation in photosynthetic organisms: 3, 0
- Inositol phosphate metabolism: 3, 0
- D-Arginine and D-ornithine metabolism: 3, 0
- Limonene and pinene degradation: 3, 0
- Arachidonic acid metabolism: 3, 0
- Chloroalkane and chloroalkene degradation: 3, 0
- alpha-Linolenic acid metabolism: 3, 0
- L-idonate degradation: 2, 0
- Fatty Acid Degradation: 2, 0
- Penicillin and cephalosporin biosynthesis: 2, 0
- Phenylpropanoid biosynthesis: 2, 0
- Chlorocyclohexane and chlorobenzene degradation: 2, 0
- Styrene degradation: 2, 0
- Aminobenzoate degradation: 2, 0
- Naphthalene degradation: 2, 0
- adenosylcobalamin biosynthesis II (aerobic): 2, 0
- (aminomethyl)phosphonate degradation: 1, 0
- superoxide radicals degradation: 1, 0
- glucose and glucose-1-phosphate degradation: 1, 0
- superpathway of chorismate metabolism: 1, 0
- S-methyl-5-thio-alpha-D-ribose 1-phosphate degradation II: 1, 0
- beta-alanine biosynthesis II: 1, 0
- Toluene degradation: 1, 0
- succinoglycan biosynthesis: 1, 0
- sedoheptulose bisphosphate bypass: 1, 0
- Retinol metabolism: 1, 0
- L-lysine biosynthesis I: 1, 0
- glycocholate metabolism (bacteria): 1, 0
- methylglyoxal degradation VI: 1, 0
- superpathway of seleno-compound metabolism: 1, 0
- Caprolactam degradation: 1, 0
- arachidonate metabolites biosynthesis: 1, 0
- 4-hydroxyphenylacetate degradation: 1, 0
- lactose degradation II: 1, 0
- poly(ribitol phosphate) wall teichoic acid biosynthesis I (B. subtilis): 1, 0
- acetyl-CoA fermentation to butanoate II: 1, 0
- unsaturated, even numbered fatty acid beta-oxidation: 1, 0
- Biosynthesis of ansamycins: 1, 0
- Metabolism of xenobiotics by cytochrome P450: 1, 0
- oxalate degradation II: 1, 0
- long-chain fatty acid activation: 1, 0
- N-Glycan biosynthesis: 1, 0
- S-adenosyl-L-methionine cycle I: 1, 0
- Ether lipid metabolism: 1, 0
- Glycosphingolipid biosynthesis - ganglio series: 1, 0
- hydrogen oxidation III (anaerobic, NADP): 1, 0
- UREA CYCLE: 1, 0
- vancomycin resistance I: 1, 0
- Ascorbate and aldarate metabolism: 1, 0
- Biosynthesis of unsaturated fatty acids: 1, 0
- Geraniol degradation: 1, 0
- enterobacterial common antigen biosynthesis: 1, 0
- superpathway of cytosolic glycolysis (plants), pyruvate dehydrogenase and TCA cycle: 1, 0
- superpathway of fatty acid biosynthesis II (plant): 1, 0
- superpathway of branched chain amino acid biosynthesis: 1, 0
- spermine and spermidine degradation I: 1, 0
- superpathway of phospholipid biosynthesis I (bacteria): 1, 0
- Lipoic acid metabolism: 1, 0
- sulfide oxidation III (persulfide dioxygenase): 1, 0
- ketogluconate metabolism: 1, 0
- ATP biosynthesis: 1, 0
- L-leucine degradation I: 1, 0

Biomass reaction Biomass_Bacteria: 54.613 H2O + 59.98 ATP + 0.001787 NAD + 4.5e-05 NADH + 0.000335 NADPH + 0.000112 NADP + 0.000168 CoA + 0.01128 NH3 + 0.000223 FAD + 0.000223 Pyridoxal phosphate + 0.000223 S-Adenosyl-L-methionine + 0.000279 Acetyl-CoA + 0.2557 L-Glutamate + 0.000223 Heme + 0.003008 Mn2+ + 0.5953 Glycine + 0.003008 Zn2+ + 0.4991 L-Alanine + 0.2091 GTP + 0.3334 L-Lysine + 0.2342 L-Aspartate + 0.000223 GSH + 0.00376 Sulfate + 0.2874 L-Arginine + 0.1298 CTP + 0.2557 L-Glutamine + 0.2097 L-Serine + 0.000223 TPP + 0.003008 Cu2+ + 0.1493 L-Methionine + 0.1401 UTP + 0.004512 Ca2+ + 0.05523 L-Tryptophan + 0.18 L-Phenylalanine + 0.134 L-Tyrosine + 3.1e-05 Malonyl-CoA + 9.8e-05 Succinyl-CoA + 0.08899 L-Cysteine + 0.000223 Tetrahydrofolate + 0.004512 Cl- + 0.4378 L-Leucine + 0.02481 dATP + 0.03327 Putrescine + 0.0921 L-Histidine + 0.000223 5-10-Methylenetetrahydrofolate + 0.2148 L-Proline + 0.2342 L-Asparagine + 0.003008 Co2+ + 0.4119 L-Valine + 0.2465 L-Threonine + 0.000223 10-Formyltetrahydrofolate + 0.000223 Chorismate + 0.000223 Riboflavin + 0.02561 dGTP + 0.007519 Mg + 0.006744 Spermidine + 0.2823 L-Isoleucine + 0.000223 5-Methyltetrahydrofolate + 0.02561 dCTP + 0.02481 TTP + 0.000223 Siroheme + 5.5e-05 Bactoprenyl diphosphate + 0.006767 Fe2+ + 0.006767 fe3 + 0.001345 two linked disacharide tripeptide murein units (uncrosslinked, middle of chain) + 0.000605 two disacharide linked murein units, tripeptide crosslinked tetrapeptide (A2pm->D-ala) (middle of chain) + 0.005381 two linked disacharide tetrapeptide murein units (uncrosslinked, middle of chain) + 0.005448 two disacharide linked murein units, tetrapeptide corsslinked tetrapeptide (A2pm->D-ala) (middle of chain) + 0.000673 three disacharide linked murein units (tetrapeptide crosslinked tetrapeptide (A2pm->D-ala) & tetrapeptide corsslinked tetrapeptide (A2pm->D-ala)) (middle of chain) => 59.81 ADP + 58.8062 Phosphate + 0.7498 PPi + 59.81 H+ + Biomass